One subsystem of Path2Models BMID000000140741, a genome-scale metabolic model of Dehalococcoides sp. (strain CBDB1): 5 reactions and 5 genes.
The model assigns no subsystems; reactions are grouped by the KEGG pathway of their KEGG reaction, so a group may be only a fragment of its pathway. Arrows are two-way because the pipeline did not curate directions.

1. R07765, EC 1.3.1.93
   H(+) + NADH(2-) + (2E)-Octadecenoyl-[acp] ⇌ Octadecanoyl-[acyl-carrier protein] + NAD(+)  (intracellular)
   Genes: cbdb_A1199

2. R07762, EC 2.3.1.179, 2.3.1.199, 2.3.1.41
   CO(2) + 3-Oxostearoyl-[acp] + holo-[acyl-carrier protein] ⇌ carboxyacetyl-[acyl-carrier protein] + palmitoyl-[acyl-carrier protein]  (intracellular)
   Genes: cbdb_A921

3. R07763, EC 1.1.1.100
   H(+) + 3-Oxostearoyl-[acp] + NADPH ⇌ 3-Hydroxyoctadecanoyl-[acp] + NADP(+)  (intracellular)
   Genes: cbdb_A1205

4. R07759, EC 1.1.1.-, 1.1.1.211, 1.1.1.330
   H(+) + 3-oxooctadecanoyl-CoA(4-) + NADPH ⇌ 3-hydroxyoctadecanoyl-CoA(4-) + NADP(+)  (intracellular)
   Genes: cbdb_A1205

5. Palmitoyl-CoA hydrolase, EC 3.1.2.2, 3.1.2.22
   H2O + palmitoyl-CoA ⇌ H(+) + palmitate + CoA  (intracellular)
   Genes: cbdb_A1006 or cbdb_A901

Genes: cbdb_A1199, cbdb_A921, cbdb_A1205, cbdb_A1006, cbdb_A901

Subsystem: Biosynthesis of unsaturated fatty acids